A KEGG organism pathway
Organism: Sulfurospirillum diekertiae JPD-1 (Prokaryotes > Bacteria > Campylobacterota > Sulfurospirillum)
Projected from a reference pathway through KEGG orthologs, so not all of it need apply to this organism.

Interactions and regulation (reference wiring, genes placed by orthology):
  Key: -> activation, -| inhibition, => induced expression, =| repressed expression, --- binding, -+- dissociation, ..> indirect effect, -/- lost interaction, ... state change.
  Ammonia is linked to the complex of SJPD1_2507 [ureC] + SJPD1_2508 [ureAB] (relation type not given)

Genes:
  SJPD1_2507: Urease subunit alpha [K01428; EC 3.5.1.5]
  SJPD1_2046: peptidase, U32 family [K08303; EC 3.4.-.-]
  SJPD1_2508: Urease subunit alpha [K14048; EC 3.5.1.5]

The pathway described above: Epithelial cell signaling in Helicobacter pylori infection - Sulfurospirillum diekertiae JPD-1
KEGG pathway sulj05120
Class: Human Diseases > Infectious disease: bacterial
